Glyoxylate and dicarboxylate metabolism in Staphylococcus aureus A10102
Subsystem of AGORA2 Staphylococcus aureus A10102, a genome-scale metabolic model of Staphylococcus aureus A10102, version 2.01. It holds 7 reactions and 9 genes.

- Formate + NAD+ -> CO2 + NADH in the cytosol. Formate Dehydrogenase (EC 1.2.1.2), encoded by SAQG_RS08130 or SAQG_RS05745 or SAQG_RS07975.
- CO2 + glycolaldehyde -> H+ + 3-hydroxypyruvate in the cytosol. Glycoaldehyde:CO2 ligase (EC 4.1.1.40), no gene assigned.
- Oxidized ferredoxin + 2 L-glutamate <-> 2-Oxoglutarate + Reduced ferredoxin + L-glutamine in the cytosol. glu-L[c]:ferredoxin oxidoreductase (transaminating) (EC 1.4.7.1), encoded by SAQG_RS14920.
- glyoxylate + H2O + NAD+ -> 2 H+ + NADH + oxalate(2-) in the cytosol. Glyoxylate Oxidase, encoded by SAQG_RS17180 or SAQG_RS13340.
- glyoxylate + H+ + NADH -> glycolate + NAD+ in the cytosol. Glycolate dehydrogenase (NAD) (EC 1.1.1.26), encoded by (SAQG_RS08105 or SAQG_RS09330) and (SAQG_RS08105 or SAQG_RS09330).
- glyoxylate + H+ + NADPH -> glycolate + NADP+ in the cytosol. Glycolate Dehydrogenase (NADP) (EC 1.1.1.79), encoded by (SAQG_RS08105 or SAQG_RS09330) and (SAQG_RS08105 or SAQG_RS09330).
- 2-phosphonatoglycolate(3-) + H2O -> glycolate + phosphate in the cytosol. Phosphoglycolate Phosphatase (EC 3.1.3.18), encoded by SAQG_RS08185.

Genes: SAQG_RS08130, SAQG_RS05745, SAQG_RS07975, SAQG_RS14920, SAQG_RS17180, SAQG_RS13340, SAQG_RS08105, SAQG_RS09330, SAQG_RS08185